# De Novo Triacylglycerol Biosynthesis TG(i-17:0/18:3(6Z,9Z,12Z)/20:0) (SMP0086006, PW087025)

Organism: Caenorhabditis elegans
Category: Metabolite Pathway / Metabolic

## Reactions
1. NADH + Dihydroxyacetone phosphate + Hydrogen Ion => NAD + Glycerol 3-phosphate; enzyme: Glycerol-3-phosphate dehydrogenase [NAD(+)], cytoplasmic (gpdh-2)
2. Isoheptadecanoyl-CoA + Glycerol 3-phosphate => Coenzyme A + LPA(i-17:0/0:0); enzyme: Probable glycerol-3-phosphate acyltransferase, mitochondrial (acl-6)
3. Transport: LPA(i-17:0/0:0) [Mitochondrial Outer Membrane] => LPA(i-17:0/0:0) [Endoplasmic Reticulum Membrane]
4. LPA(i-17:0/0:0) + gamma-Linolenoyl-CoA => Coenzyme A + PA(i-17:0/18:3(6Z,9Z,12Z)); enzyme: Putative 1-acyl-sn-glycerol-3-phosphate acyltransferase acl-1 (acl-1)
5. Water + PA(i-17:0/18:3(6Z,9Z,12Z)) => DG(i-17:0/18:3(6Z,9Z,12Z)/0:0) + Phosphate; enzyme: LiPIN (Mammalian lipodystrophy associated) homolog (lpin-1)
6. Eicosanoyl-CoA + DG(i-17:0/18:3(6Z,9Z,12Z)/0:0) => Coenzyme A + TG(i-17:0/18:3(6Z,9Z,12Z)/20:0); enzyme: O-acyltransferase (mboa-2)

## Linked pathways
Glycolysis via Dihydroxyacetone phosphate

## Proteins
Probable glycerol-3-phosphate dehydrogenase 2 (gpdh-2, P34517); O-acyltransferase (mboa-2, Q9NCE1); LiPIN (Mammalian lipodystrophy associated) homolog (lpin-1, Q9XXT5); Putative 1-acyl-sn-glycerol-3-phosphate acyltransferase acl-1 (acl-1, Q93841); Probable glycerol-3-phosphate acyltransferase, mitochondrial (acl-6, Q22949)

## Metabolites
Coenzyme A; DG(i-17:0/18:3(6Z,9Z,12Z)/0:0); Dihydroxyacetone phosphate; Eicosanoyl-CoA; Glycerol 3-phosphate; Hydrogen Ion; Isoheptadecanoyl-CoA; LPA(i-17:0/0:0); NAD; NADH; PA(i-17:0/18:3(6Z,9Z,12Z)); Phosphate; TG(i-17:0/18:3(6Z,9Z,12Z)/20:0); Water; gamma-Linolenoyl-CoA

## Description
A triglyceride (TG, triacylglycerol, TAG, or triacylglyceride) is an ester derived from glycerol and three fatty acids. Triglycerides are the main constituents of body fat in humans and other animals, as well as vegetable fat (Wikipedia). De novo biosynthesis of triglycerides is also known as the phosphatidic acid pathway. All membrane-localized enzymes are coloured dark green in the image. First, dihydroxyacetone phosphate (or glycerone phosphate) from glycolysis is used by the cytoplasmic enzyme glycerol-3-phosphate dehydrogenase [NAD(+)] to synthesize sn-glycerol 3-phosphate. Second, the mitochondrial outer membrane enzyme glycerol-3-phosphate acyltransferase esterifies an acyl-group to the sn-1 position of sn-glycerol 3-phosphate to form 1-acyl-sn-glycerol 3-phosphate (lysophosphatidic acid or LPA). The next three steps are localized to the endoplasmic reticulum membrane. The enzyme 1-acyl-sn-glycerol-3-phosphate acyltransferase converts LPA into phosphatidic acid (1,2-diacyl-sn-glycerol 3-phosphate) by esterifying an acyl-group to the sn-2 position of the glycerol backbone. Next, phosphatidate phosphatase catalyzes the conversion of phosphatidic acid into diacylglycerol. Last, the enzyme diacylglycerol O-acyltransferase synthesizes triacylglycerol from diacylglycerol and a fatty acyl-CoA.

## References
PMID 8944226, PMID 28978773, PMID 26121959, PMID 7906398, PMID 9851916, PMID 11171173